One subsystem of iCZ870_CGXII (zhangxinyuya/ecCZ870), a genome-scale metabolic model of an organism or community that the file does not name: 14 reactions and 13 genes.
The model file names no subsystems; reactions are grouped by the subsystem or pathway that their identifiers have in BiGG, VMH, KEGG or MetaCyc, so a group may be only a fragment of its pathway.

- ATP + D-Ribose => ADP + H+ + ribose-5-phosphate in the cytosol. ATP:D-ribose 5-phosphotransferase (EC 2.7.1.15), encoded by CEY17_RS07355 or CEY17_RS11415.
- ATP + ribose-5-phosphate <=> AMP + H+ + PRPP in the cytosol. ATP:D-ribose-5-phosphate diphosphotransferase (EC 2.7.6.1), encoded by CEY17_RS05085.
- ribose-5-phosphate <=> D-Ribulose5-phosphate in the cytosol. D-ribose-5-phosphate aldose-ketose-isomerase (EC 5.3.1.6), encoded by CEY17_RS11900.
- D-Ribulose5-phosphate <=> D-Xylulose5-phosphate in the cytosol. D-Ribulose-5-phosphate 3-epimerase (EC 5.1.3.1), encoded by rpe.
- Glyceraldehyde3-phosphate + Sedoheptulose7-phosphate <=> D-Xylulose5-phosphate + ribose-5-phosphate in the cytosol. Sedoheptulose-7-phosphate:D-glyceraldehyde-3-phosphate glycolaldehyde transferase (EC 2.2.1.1), encoded by tkt.
- Ribose 1-phosphate <=> ribose-5-phosphate in the cytosol. D-Ribose 1,5-phosphomutase (EC 5.4.2.2), encoded by pgm.
- ATP + GLCN <=> ADP + H+ + 6-Phospho-D-gluconate in the cytosol. ATP:D-Gluconate 6-phosphotransferase (EC 2.7.1.12), encoded by CEY17_RS12635.
- NADP + 6-Phospho-D-gluconate => NADPH + CO2 + D-Ribulose5-phosphate in the cytosol. 6-Phospho-D-gluconate:NADP+ 2-oxidoreductase (decarboxylating) (EC 1.1.1.351), encoded by gndA.
- H2O + 6-phospho-D-glucono-1-5-lactone => H+ + 6-Phospho-D-gluconate in the cytosol. 6-Phospho-D-glucono-1,5-lactone lactonohydrolase (EC 3.1.1.31), encoded by pgl.
- deoxyribose-1-phosphate <=> deoxyribose-5-phosphate in the cytosol. 2-Deoxy-D-ribose 1-phosphate 1,5-phosphomutase (EC 5.4.2.7), no gene assigned.
- deoxyribose-5-phosphate <=> Acetaldehyde + Glyceraldehyde3-phosphate in the cytosol. [2-deoxy-D-ribose-5-phosphate acetaldehyde-lyase (D-glyceraldehyde-3-phosphate-forming)] (EC 4.1.2.4), encoded by deoC.
- Glyceraldehyde3-phosphate + Sedoheptulose7-phosphate <=> D-fructose-6-phosphate + D-Erythrose4-phosphate in the cytosol. sedoheptulose-7-phosphate:D-glyceraldehyde-3-phosphate glyceronetransferase (EC 2.2.1.2), encoded by tal.
- ADP + H+ + deoxyribose-5-phosphate <=> ATP + Thyminose in the cytosol. Deoxyribokinase (EC 2.7.1.15), encoded by CEY17_RS11415 or CEY17_RS07355.
- ATP + Glycerate => ADP + H+ + 2-Phospho-D-glycerate in the cytosol. ATP:(R)-glycerate 2-phosphotransferase (EC 2.7.1.165), encoded by CEY17_RS04935.

Genes: CEY17_RS05085, CEY17_RS07355, CEY17_RS11415, CEY17_RS11900, pgm, deoC, gndA, rpe, CEY17_RS12635, tal, pgl, CEY17_RS04935, tkt

Subsystem: Pentose phosphate pathway